Pentose and glucuronate interconversions in Leuconostoc mesenteroides
Subsystem of Leuconostoc_mesenteroides_subsp_cremoris_ATCC_19254 (opencobra/cobratoolbox), a genome-scale metabolic model of Leuconostoc mesenteroides. It holds 6 reactions and 7 genes.

1. arabinose-5-phosphate isomerase, EC 5.3.1.13
   D-ribulose 5-phosphate(2-) ⇌ D-Arabinose 5-phosphate  (cytosol)
   Genes: 586220.3.peg.893

2. L-arabinitol:NADP oxidoreductase
   NADP+ + L-arabinitol ⇌ H+ + NADPH + L-arabinose  (cytosol)
   Genes: 586220.3.peg.1133 or 586220.3.peg.904

3. L-ribulose-5-phosphate 3-epimerase
   L-Ribulose 5-phosphate ⇌ L-Xylulose 5-phosphate  (cytosol)
   Genes: 586220.3.peg.329

4. L-ribulose-phosphate 4-epimerase, EC 5.1.3.4
   L-Ribulose 5-phosphate ⇌ D-xylulose 5-phosphate(2-)  (cytosol)
   Genes: 586220.3.peg.1168

5. UDPglucoseNAD+ oxidoreductase
   H2O + 2 NAD+ + UDPglucose ⇌ 3 H+ + 2 NADH + UDP-D-glucuronate  (cytosol)
   Genes: 586220.3.peg.1696

6. xylose isomerase, EC 5.3.1.5
   aldehydo-D-xylose ⇌ D-xylulose  (cytosol)
   Genes: 586220.3.peg.1293